Androgen metabolism in Homo sapiens
Subsystem of blankName (saracardoso/Metabolic_Models), a genome-scale metabolic model of Homo sapiens. It holds 29 reactions and 23 genes.

reaction | equation | compartment | EC | gene rule | PMID
MAR01945 | H+ + NADPH + O2 + pregnenolone -> 17alpha-hydroxypregnenolone + H2O + NADP+ | endoplasmic reticulum | 1.14.99.9 | CYP17A1 | -
MAR01960 | 17alpha-hydroxypregnenolone + NADPH + O2 -> acetate + dehydroepiandrosterone + H2O + NADP+ | endoplasmic reticulum | 1.14.99.- | CYP17A1 or BCO2 | 7578007, 10049998, 7578007, 10049998 Closed in the default model.
MAR01968 | dehydroepiandrosterone + NAD+ -> 5-androstene-3,17-dione + H+ + NADH | endoplasmic reticulum | 1.1.1.145 | HSD3B1 or HSD3B2 | -
MAR01971 | 5-androstene-3,17-dione + H+ + NAD+ -> 4-androstene-3,17-dione + NADH | endoplasmic reticulum | 5.3.3.1 | HSD3B1 or HSD3B2 | 2243100, 9536209
MAR01974 | 4-androstene-3,17-dione + H+ + NADPH -> NADP+ + testosterone | endoplasmic reticulum | 1.1.1.62, 1.1.1.64 | HSD17B6 or HSD17B2 or HSD17B1 or HSD17B3 or HSD17B7 or HSD17B12 or AKR1C3 or HSD17B11 or HSD17B8 | 10049998
MAR01977 | H+ + NADPH + testosterone -> 5-alpha-dihydrotestosterone + NADP+ | endoplasmic reticulum | 1.3.1.22 | SRD5A3 or SRD5A1 or SRD5A2 | 2339109, 1944596, 9208814, 17986282, 9536209
MAR02015 | 4-androstene-3,17-dione + H+ + NADPH <-> 5alpha-androstane-3,17-dione + NADP+ | endoplasmic reticulum | 1.3.1.22 | SRD5A3 or SRD5A1 or SRD5A2 | -
MAR02017 | 5alpha-androstane-3,17-dione + H+ + NADH -> androsterone + NAD+ | endoplasmic reticulum | 1.1.1.209, 1.1.1.213, 1.1.1.50 | AKR1C2 or AKR1C1 or AKR1C3 or AKR1C4 | - Closed in the default model.
MAR02019 | 5alpha-androstane-3,17-dione + H+ + NADPH -> androsterone + NADP+ | endoplasmic reticulum | 1.1.1.209, 1.1.1.213, 1.1.1.50 | AKR1C2 or AKR1C1 or AKR1C3 or AKR1C4 | - Closed in the default model.
MAR02020 | androsterone sulfate + H2O <-> androsterone + H+ + sulfate | cytosol | 3.1.6.2 | STS | 2969800
MAR02025 | 5-alpha-dihydrotestosterone + H+ + sulfate <-> 5alpha-dihydrotestosterone-sulfate + H2O | cytosol | 3.1.6.2 | STS | 11886493
MAR01944 | H+ + NADPH + O2 + pregnenolone -> 17alpha-hydroxypregnenolone + H2O + NADP+ | cytosol | 1.14.99.9 | CYP17A1 | 10406467
MAR01958 | 17alpha-hydroxypregnenolone + 2 H+ + 2 NADPH + O2 -> acetaldehyde + dehydroepiandrosterone + 2 H2O + 2 NADP+ | cytosol | 4.1.2.30 | CYP17A1 | 10406467, 9536209
MAR01967 | dehydroepiandrosterone + NAD+ -> 5-androstene-3,17-dione + H+ + NADH | cytosol | 1.1.1.145 | HSD3B1 or HSD3B2 | -
MAR01970 | 5-androstene-3,17-dione + H+ + NAD+ -> 4-androstene-3,17-dione + NADH | cytosol | 5.3.3.1 | HSD3B1 or HSD3B2 | 2243100, 9536209
MAR01973 | 4-androstene-3,17-dione + H+ + NADPH -> NADP+ + testosterone | cytosol | 1.1.1.62, 1.1.1.64 | HSD17B6 or HSD17B2 or HSD17B1 or HSD17B3 or HSD17B7 or HSD17B12 or AKR1C3 or HSD17B11 or HSD17B8 | 2197970, 8547185, 8075637, 9536209, 10049998 Closed in the default model.
MAR01976 | H+ + NADPH + testosterone -> 5-alpha-dihydrotestosterone + NADP+ | cytosol | 1.3.1.22 | SRD5A3 or SRD5A1 or SRD5A2 | 2339109, 1944596, 9208814, 17986282, 9536209
MAR01978 | 5-alpha-dihydrotestosterone + H+ + NADPH <-> 5alpha-androstane-3alpha,17beta-diol + NADP+ | cytosol | 1.1.1.50 | AKR1C4 | 11134149, 10487690
MAR02014 | 4-androstene-3,17-dione + H+ + NADPH -> 5alpha-androstane-3,17-dione + NADP+ | cytosol | 1.3.1.3, 1.3.99.6 | AKR1D1 | - Closed in the default model.
MAR02016 | 5alpha-androstane-3,17-dione + H+ + NADH -> androsterone + NAD+ | cytosol | 1.1.1.209, 1.1.1.213, 1.1.1.50 | AKR1C2 or AKR1C1 or AKR1C3 or AKR1C4 | - Closed in the default model.
MAR02018 | 5alpha-androstane-3,17-dione + H+ + NADPH -> androsterone + NADP+ | cytosol | 1.1.1.209, 1.1.1.213, 1.1.1.50 | AKR1C2 or AKR1C1 or AKR1C3 or AKR1C4 | - Closed in the default model.
MAR01969 | dehydroepiandrosterone + PAPS -> dehydroepiandrosterone sulfate + H+ + PAP | cytosol | 2.8.2.4 | SULT1E1 | 7589785, 10049998 Closed in the default model.
MAR01959 | 17alpha-hydroxypregnenolone + NADPH + O2 -> acetate + dehydroepiandrosterone + H2O + NADP+ | cytosol | 1.14.99.- | CYP17A1 or BCO2 | 7578007, 10049998, 7578007, 10049998 Closed in the default model.
MAR01962 | 17alpha-hydroxypregnenolone + PAPS -> 17alpha-hydroxypregnenolone sulfate + H+ + PAP | cytosol | 2.8.2.2 | SULT2B1 | 1606923, 10049998
MAR01963 | 17alpha-hydroxypregnenolone sulfate + H2O -> 17alpha-hydroxypregnenolone + H+ + sulfate | cytosol | 3.1.6.2 | STS | 1606923, 10049998
MAR01982 | 17alpha-hydroxypregnenolone + NAD+ -> H+ + NADH + pregn-5-ene-3,20-dione-17-ol | cytosol | 1.1.1.145 | HSD3B1 or HSD3B2 | 2243100, 2770297, 1944309, 12832414 Closed in the default model.
MAR01983 | pregn-5-ene-3,20-dione-17-ol -> 17alpha-hydroxyprogesterone | cytosol | 5.3.3.1 | HSD3B1 or HSD3B2 | 2243100 Closed in the default model.
MAR01952 | PAPS + pregnenolone -> H+ + PAP + pregnenolone sulfate | cytosol | 2.8.2.2 | SULT2B1 | -
MAR01953 | H2O + pregnenolone sulfate -> H+ + pregnenolone + sulfate | cytosol | 3.1.6.2 | STS | 10049998, 1606923

Genes: CYP17A1, SULT2B1, STS, BCO2, HSD3B1, HSD3B2, SULT1E1, HSD17B6, HSD17B2, HSD17B1, HSD17B3, HSD17B7, HSD17B12, AKR1C3, HSD17B11, HSD17B8, SRD5A3, SRD5A1, SRD5A2, AKR1C4, AKR1D1, AKR1C2, AKR1C1